Cholesterol metabolism in Enterococcus faecium 504
Subsystem of AGORA2 Enterococcus faecium 504, a genome-scale metabolic model of Enterococcus faecium 504, version 2.01. It holds 4 reactions and 3 genes.

reaction | equation | compartment | EC | gene rule | PMID
Dimethylallyltranstransferase | Dimethylallyl diphosphate + Isopentenyl diphosphate → Geranyl diphosphate + Diphosphate | cytosol | 2.5.1.1 | unknown genes and HMPREF1347_RS12540 | -
Geranyltranstransferase | Geranyl diphosphate + Isopentenyl diphosphate → Farnesyl diphosphate + Diphosphate | cytosol | 2.5.1.10 | unknown genes and HMPREF1347_RS12540) or HMPREF1347_RS12540 | -
Farnesyltranstransferase (Trans, Trans, Cis-Geranylgeranyl Diphosphate-Generating) | Farnesyl diphosphate + Isopentenyl diphosphate → Diphosphate + trans,trans,cis-Geranylgeranyl diphosphate | cytosol | 2.5.1.- | HMPREF1347_RS16000 | -
Squalene epoxidase (nad[c]) | H+ + NADH + O2 + squalene → (S)-2,3-epoxysqualene + H2O + NAD+ | cytosol | - | E6A31_RS04150 | -

Genes: HMPREF1347_RS12540, HMPREF1347_RS16000, E6A31_RS04150